Transport, Outer Membrane in an organism or community that the file does not name
Subsystem of SRR9206155.asm1 (Gibbons-Lab/2021_microbiome_course_data), a genome-scale metabolic model of an organism or community that the file does not name. It holds 40 reactions and 7 genes.
The model file names no subsystems; reactions are grouped by the subsystem or pathway that their identifiers have in BiGG, VMH, KEGG or MetaCyc, so a group may be only a fragment of its pathway.

reaction | equation | compartment | EC | gene rule | PMID
14GLUCANtexi: 1,4-alpha-D-glucan transport via diffusion (extracellular to periplasm) irreversible | 1,4-alpha-D-glucan [extracellular space] → 1,4-alpha-D-glucan [periplasm] | several | 2.4.1.161 | - | -
25DKGLCNtex: 2 5 diketo D gluconate transport via diffusion  extracellular to periplasm | 2,5-diketo-D-gluconate [extracellular space] ⇌ 2,5-diketo-D-gluconate [periplasm] | several | - | - | -
2DHGLCNtex: Ketogluconate transport via diffusion  extracellular to periplasm | 2-Dehydro-D-gluconate [extracellular space] ⇌ 2-Dehydro-D-gluconate [periplasm] | several | - | - | -
4OXPTNtex: 4 Oxopentanoate transport via diffusion | 4 Oxopentanoate [extracellular space] ⇌ 4 Oxopentanoate [periplasm] | several | - | - | -
APCtex: Ampicilin transport  extracellular | Ampicillin [extracellular space] ⇌ Ampicillin [periplasm] | several | - | - | -
CARNtex: L Carnosine transport via diffusion  extracellular to periplasm | L-Carnosine [extracellular space] ⇌ L-Carnosine [periplasm] | several | - | - | -
CMtpp: Chloramphenicol transport via TolC system | Chloramphenicol [periplasm] + H+ [periplasm] → Chloramphenicol [extracellular space] + H+ [cytosol] | several | - | k141_57_113 or (k141_131_79 and k141_30_23) or (k141_131_79 and k141_30_23 and k141_30_24) | -
COt_1: Co transport via diffusion (extracellular to periplasm) | Carbon monoxide [extracellular space] ⇌ Carbon monoxide [periplasm] | several | - | none (spontaneous) | -
DOXRBCNtpp: Doxorubicin transport via TolC system | Doxorubicin [periplasm] + H+ [periplasm] → Doxorubicin [extracellular space] + H+ [cytosol] | several | - | k141_131_79 and k141_30_23 | -
FE3DCITtonex: Ferric-dicitrate transport via ton system (extracellular) | Fe(III)dicitrate [extracellular space] + H+ [periplasm] → Fe(III)dicitrate [periplasm] + H+ [cytosol] | several | - | k141_20_11 | -
FEENTERtonex: Fe-enterobactin transport via ton system (extracellular) | Fe-enterobactin [extracellular space] + H+ [periplasm] → Fe-enterobactin [periplasm] + H+ [cytosol] | several | - | k141_20_18 | -
FUSAtpp: Fusidic acid transport via TolC system | Fusidic acid [periplasm] + H+ [periplasm] → Fusidic acid [extracellular space] + H+ [cytosol] | several | - | k141_131_79 and k141_30_23 | -
HCO3tex: Bicarbonate transport via diffusion (extracellular to periplasm) | Bicarbonate [extracellular space] ⇌ Bicarbonate [periplasm] | several | - | - | -
HPAtexi: Heptanoate transport via diffusion  extracellular to periplasm | Heptanoate [extracellular space] → Heptanoate [periplasm] | several | - | - | -
MALTtexi: MaltoseMaltotriose transport via diffusion (extracellular to periplasm) irreversible | Maltose [extracellular space] → Maltose [periplasm] | several | - | - | -
M_Xylt1: M xylene  outer membrane porin transport | M-Xylene [extracellular space] ⇌ M-Xylene [periplasm] | several | - | - | -
N2tex: Nitrogen exchange, diffusion (extra-organism to periplasm) | Nitrogen [extracellular space] ⇌ Nitrogen [periplasm] | several | - | - | -
PHEDCAtexi: 1  Phenyldecanoic acid transport via diffusion  extracellular to periplasm | 10 Phenyldecanoic acid [extracellular space] → 10 Phenyldecanoic acid [periplasm] | several | - | - | -
PHEHPAtexi: 7 Phenylheptanoic acid transport via diffusion  extracellular to periplasm | 7 Phenylheptanoic acid [extracellular space] → 7 Phenylheptanoic acid [periplasm] | several | - | - | -
PHEHXAtexi: 6 Phenylhexanoic transport via diffusion  extracellular to periplasm | 6 Phenylhexanoic acid [extracellular space] → 6 Phenylhexanoic acid [periplasm] | several | - | - | -
PHENONAtexi: 9 Phenylnonanoic acid transport via diffusion  extracellular to periplasm | 9 Phenylnonanoic acid [extracellular space] → 9 Phenylnonanoic acid [periplasm] | several | - | - | -
PHEOCTAtexi: 8 Phenyloctanoic acid transport via diffusion  extracellular to periplasm | 8 Phenyloctanoic acid [extracellular space] → 8 Phenyloctanoic acid [periplasm] | several | - | - | -
PHEPTtexi: 5 Phenylvaleric acid transport via diffusion  extracellular to periplasm | 5 phenylvaleric acid [extracellular space] → 5 phenylvaleric acid [periplasm] | several | - | - | -
PTAtex: Pentanoate transport via diffusion (extracellular to periplasm) | Pentanoate [extracellular space] ⇌ Pentanoate [periplasm] | several | - | - | -
P_Xylt1: P xylene  outer membrane porin transport | P-methyltoluene [extracellular space] ⇌ P-methyltoluene [periplasm] | several | - | - | -
RHAP100tex: R 3 Hydroxyphenyl acid transport diffusion C100  extracellularperiplasm | 3 Hydroxy 10 phenyldecanoic acid [periplasm] ⇌ 3 Hydroxy 10 phenyldecanoic acid [extracellular space] | several | - | - | -
RHAP50tex: R 3 Hydroxyphenyl acid transport diffusion C50  extracellularperiplasm | 3 Hydroxy 5 phenylpentanoic acic [periplasm] ⇌ 3 Hydroxy 5 phenylpentanoic acic [extracellular space] | several | - | - | -
RHAP60tex: R 3 Hydroxyphenyl acid transport diffusion C60  extracellularperiplasm | 3 Hydroxy 6 phenylhexanoic acid [periplasm] ⇌ 3 Hydroxy 6 phenylhexanoic acid [extracellular space] | several | - | - | -
RHAP70tex: R 3 Hydroxyphenyl acid transport diffusion C70  extracellularperiplasm | 3 Hydroxy 7 phenylheptanoic acid [periplasm] ⇌ 3 Hydroxy 7 phenylheptanoic acid [extracellular space] | several | - | - | -
RHAP80tex: R 3 Hydroxyphenyl acid transport diffusion C80  extracellularperiplasm | 3 Hydroxy 8 phenyloctanoic acid [periplasm] ⇌ 3 Hydroxy 8 phenyloctanoic acid [extracellular space] | several | - | - | -
RHAP90tex: R 3 Hydroxyphenyl acid transport diffusion C90  extracellularperiplasm | 3 Hydroxy 9 phenylnonanoic acid [periplasm] ⇌ 3 Hydroxy 9 phenylnonanoic acid [extracellular space] | several | - | - | -
SALCHS4FEtonex: Salmochelin S4 Fe III transport via ton system extracellular | H+ [periplasm] + Salmochelin-S4-Fe-III [extracellular space] → H+ [cytosol] + Salmochelin-S4-Fe-III [periplasm] | several | - | k141_20_11 | -
SHEMEtonex: Siroheme ton dependend transport system  extracellular to periplasm | H+ [periplasm] + Siroheme [extracellular space] → H+ [cytosol] + Siroheme [periplasm] | several | - | k141_44_79 | -
TNTtex: Trinitrotoluene transport via diffusion  extracellular to periplasm  irreversible | 2 4 6 Trinitrotoluene [extracellular space] → 2 4 6 Trinitrotoluene [periplasm] | several | - | - | -
TOLtex: Toluene  outer membrane porin transport | Toluene [extracellular space] ⇌ Toluene [periplasm] | several | - | - | -
TTRCYCtpp: Tetracycline transport via TolC system | H+ [periplasm] + Tetracycline [periplasm] → H+ [cytosol] + Tetracycline [extracellular space] | several | - | k141_57_113 or (k141_131_79 and k141_30_23) or (k141_131_79 and k141_30_23 and k141_30_24) | -
NOVBCNtex: Novobiocin transport via diffusion (extracellular to periplasm) | Novobiocin [extracellular space] ⇌ Novobiocin [periplasm] | several | - | none (spontaneous) | -
NOVBCNtpp: Novobiocin transport via TolC system | H+ [periplasm] + Novobiocin [periplasm] → H+ [cytosol] + Novobiocin [extracellular space] | several | - | k141_131_79 and k141_30_23 | -
PHEMEtiex: Protoheme transport irreversible out via diffusion (periplasm to extracellular) | Protoheme [periplasm] → Protoheme [extracellular space] | several | - | - | -
PHEMEtonex: Heme ton dependend transport system  extracellular to periplasm | H+ [periplasm] + Protoheme [extracellular space] → H+ [cytosol] + Protoheme [periplasm] | several | - | k141_44_79 | -

Genes: k141_57_113, k141_131_79, k141_30_23, k141_30_24, k141_20_11, k141_20_18, k141_44_79